L-isoleucine biosynthesis II in Diaphorobacter nitroreducens
Subsystem of Diaphorobacter-nitroreducens (paromita98/RECONSTRUCTION-OF-GENOME-SCALE-METABOLIC-MODEL), a genome-scale metabolic model of Diaphorobacter nitroreducens. It holds 16 reactions and 8 genes.

reaction | equation | compartment | EC | gene rule | PMID
L-Leucine:2-oxoglutarate aminotransferase | 2-Oxoglutarate + L-Leucine <-> L-Glutamate + 4MOP | cytosol | 2.6.1.42 | - | -
L-Valine:2-oxoglutarate aminotransferase | 2-Oxoglutarate + L-Valine <-> L-Glutamate + 3-Methyl-2-oxobutanoate | cytosol | 2.6.1.42 | - | -
L-Isoleucine:2-oxoglutarate aminotransferase | 2-Oxoglutarate + L-Isoleucine <-> L-Glutamate + 3MOP | cytosol | 2.6.1.42 | - | -
2,3-Dihydroxy-3-methylbutanoate hydro-lyase | 2,3-Dihydroxy-isovalerate -> H2O + 3-Methyl-2-oxobutanoate | cytosol | 4.2.1.9 | NZ_CP016278_1_2152162_2150309 or NZ_CP016278_1_2152395_2154080 or NZ_CP016278_1_922517_924292 | -
(R)-2-Methylmalate hydro-lyase | D-Citramalate <-> H2O + Citraconate | cytosol | 4.2.1.35 | NZ_CP016278_1_192374_191727 and NZ_CP016278_1_194413_192995 | -
(R)-2,3-Dihydroxy-3-methylbutanoate hydro-lyase | (2R)-2,3-dihydroxy-3-methylbutanoate -> H2O + 3-Methyl-2-oxobutanoate | cytosol | 4.2.1.9 | NZ_CP016278_1_2152162_2150309 or NZ_CP016278_1_2152395_2154080 or NZ_CP016278_1_922517_924292 | -
pyruvate:pyruvate acetaldehydetransferase (decarboxylating) | H+ + 2 Pyruvate -> CO2 + ALCTT | cytosol | 2.2.1.6, 4.1.3.18 | NZ_CP016278_1_1603563_1605113 or NZ_CP016278_1_758630_760402 | -
2-Acetolactate pyruvate-lyase (carboxylating) | ALCTT + TPP <-> Pyruvate + 2-Hydroxyethyl-ThPP | cytosol | 2.2.1.6, 4.1.3.18 | NZ_CP016278_1_1603563_1605113 or NZ_CP016278_1_758630_760402 | -
pyruvate:thiamin diphosphate acetaldehydetransferase (decarboxylating) | H+ + Pyruvate + TPP -> CO2 + 2-Hydroxyethyl-ThPP | cytosol | 1.2.4.1 | NZ_CP016278_1_1603563_1605113 or NZ_CP016278_1_758630_760402 | -
(S)-2-Aceto-2-hydroxybutanoate pyruvate-lyase (carboxylating) | 2-Hydroxyethyl-ThPP + 2-Oxobutyrate <-> TPP + 2-Aceto-2-hydroxybutanoate | cytosol | 2.2.1.6, 4.1.3.18 | NZ_CP016278_1_1603563_1605113 or NZ_CP016278_1_758630_760402 | -
(S)-2-Acetolactate pyruvate-lyase (carboxylating) | TPP + (2S)-2-hydroxy-2-methyl-3-oxobutanoate <-> Pyruvate + 2-Hydroxyethyl-ThPP | cytosol | 2.2.1.6, 4.1.3.18 | NZ_CP016278_1_1603563_1605113 or NZ_CP016278_1_758630_760402 | -
pyruvate:2-oxobutanoate acetaldehydetransferase (decarboxylating) | H+ + Pyruvate + 2-Oxobutyrate -> CO2 + 2-Aceto-2-hydroxybutanoate | cytosol | 2.2.1.6, 4.1.3.18 | NZ_CP016278_1_1603563_1605113 or NZ_CP016278_1_758630_760402 | -
ketol-acid reductoisomerase (2-Acetolactate) | H+ + NADPH + 2-Aceto-2-hydroxybutanoate <-> NADP + 2,3-Dihydroxy-3-methylvalerate | cytosol | 1.1.1.86, 1.1.1.89 | NZ_CP016278_1_761094_762107 | -
(R)-2,3-Dihydroxy-3-methylpentanoate hydro-lyase | 2,3-Dihydroxy-3-methylvalerate -> H2O + 3MOP | cytosol | 4.2.1.9 | NZ_CP016278_1_2152162_2150309 or NZ_CP016278_1_2152395_2154080 or NZ_CP016278_1_922517_924292 | -
dihydroxy-acid dehydratase (2,3-dihydroxy-3-methylpentanoate) | 2,3-Dihydroxy-3-methylvalerate -> H2O + (R)-2-Oxo-3-methylpentanoate | cytosol | 4.2.1.9 | NZ_CP016278_1_2152162_2150309 or NZ_CP016278_1_2152395_2154080 or NZ_CP016278_1_922517_924292 | -
pyruvate:pyruvate acetaldehydetransferase (decarboxylating) | H+ + 2 Pyruvate -> CO2 + (2S)-2-hydroxy-2-methyl-3-oxobutanoate | cytosol | 2.2.1.6, 4.1.3.18 | NZ_CP016278_1_1603563_1605113 or NZ_CP016278_1_758630_760402 | -

Genes: NZ_CP016278_1_1603563_1605113, NZ_CP016278_1_758630_760402, NZ_CP016278_1_2152162_2150309, NZ_CP016278_1_2152395_2154080, NZ_CP016278_1_922517_924292, NZ_CP016278_1_192374_191727, NZ_CP016278_1_194413_192995, NZ_CP016278_1_761094_762107